One subsystem of 1736318.0 (lanl/friendlyNets), a genome-scale metabolic model of Pseudorhodoferax sp. Leaf274: 32 reactions and 43 genes.
The model file names no subsystems; reactions are grouped by the subsystem or pathway that their identifiers have in BiGG, VMH, KEGG or MetaCyc, so a group may be only a fragment of its pathway.

reaction | equation | compartment | EC | gene rule | PMID
Creatinine iminohydrolase | Creatinine + H2O + H+ <-> N-Methylhydantoin + NH3 | cytosol | 3.5.4.1, 3.5.4.21 | WP_056902496.1 | -
N-Methylimidazolidine-2,4-dione amidohydrolase (ATP-hydrolysing) | 2 H2O + ATP + N-Methylhydantoin -> N-Carbamoylsarcosine + ADP + Phosphate + 2 H+ | cytosol | 3.5.2.14 | WP_056898899.1 or WP_056900412.1 or WP_056900411.1 or WP_056898900.1 | -
1-Pyrroline-4-hydroxy-2-carboxylate aminohydrolase (decyclizing) | 2,5-Dioxopentanoate + NH3 -> 1-Pyrroline-4-hydroxy-2-carboxylate + H2O + H+ | cytosol | 3.5.4.22 | WP_056900912.1 | -
D-Proline:oxygen oxidoreductase (deaminating) | D-Proline + O2 -> 1-Pyrroline-2-carboxylate + H2O2 + H+ | cytosol | 1.4.3.3 | WP_056901792.1 | -
N2-Acetyl-L-ornithine:2-oxoglutarate aminotransferase | 2-Oxoglutarate + N-Acetylornithine <-> 2-Acetamido-5-oxopentanoate + L-Glutamate | cytosol | 2.6.1.11 | WP_056900715.1 | -
ATP:L-glutamate 5-phosphotransferase | ATP + L-Glutamate -> L-Glutamyl 5-phosphate + ADP | cytosol | 2.7.2.11 | WP_056899905.1 | -
L-glutamate-5-semialdehyde:NADP+ 5-oxidoreductase (phosphorylating) | NADPH + H+ + L-Glutamyl 5-phosphate -> L-Glutamate5-semialdehyde + NADP + Phosphate | cytosol | 1.2.1.41 | WP_056898730.1 | -
L-Ornithine:2-oxo-acid aminotransferase | 2-Oxoglutarate + Ornithine <-> L-Glutamate + L-Glutamate5-semialdehyde | cytosol | 2.6.1.13 | WP_082524582.1 | -
Acetyl-CoA:L-glutamate N-acetyltransferase | Acetyl-CoA + L-Glutamate -> N-Acetyl-L-glutamate + CoA + H+ | cytosol | 2.3.1.1 | WP_056902685.1 or WP_056900549.1 or WP_056898105.1 or WP_082524689.1 or WP_056900037.1 or WP_235579265.1 or WP_082524649.1 or WP_056900607.1 | -
N2-Acetyl-L-ornithine:L-glutamate N-acetyltransferase | N-Acetylornithine + L-Glutamate <-> Ornithine + N-Acetyl-L-glutamate | cytosol | 2.3.1.35 | WP_056900549.1 | -
L-ornithine carboxy-lyase (putrescine-forming) | Ornithine + H+ -> Putrescine + CO2 | cytosol | 4.1.1.17 | WP_056901893.1 | -
glutamate putrescine ligase | ATP + L-Glutamate + Putrescine -> gamma-L-Glutamylputrescine + ADP + Phosphate + H+ | cytosol | 6.3.1.11 | WP_056897415.1 | -
L-ornithine ammonia-lyase (cyclizing; L-proline-forming) | Ornithine -> NH3 + L-Proline | cytosol | 4.3.1.12 | WP_056901693.1 | -
Proline dehydrogenase | FAD + L-Proline <-> 1-Pyrroline-5-carboxylate + FADH2 | cytosol | 1.5.99.8 | WP_056898301.1 | -
L-Proline:NADP+ 5-oxidoreductase | NADP + L-Proline <-> NADPH + 2 H+ + 1-Pyrroline-5-carboxylate | cytosol | 1.5.1.2 | WP_056897878.1 | -
L-Proline:NAD+ 5-oxidoreductase | NAD + L-Proline <-> NADH + 2 H+ + 1-Pyrroline-5-carboxylate | cytosol | 1.5.1.2 | WP_056897878.1 | -
L-Proline,2-oxoglutarate:oxygen oxidoreductase (4-hydroxylating) | O2 + 2-Oxoglutarate + L-Proline -> CO2 + Succinate + trans-4-Hydroxy-L-proline | cytosol | 1.14.11.2, 1.14.11.57 | WP_056902127.1 | -
trans-4-Hydroxy-L-proline 2-epimerase | trans-4-Hydroxy-L-proline <-> cis-4-Hydroxy-D-proline | cytosol | 5.1.1.8 | WP_056901793.1 | -
cis-4-Hydroxy-D-proline:oxygen oxidoreductase (deaminating) | O2 + cis-4-Hydroxy-D-proline -> H2O2 + H+ + 1-Pyrroline-4-hydroxy-2-carboxylate | cytosol | 1.4.3.3 | WP_056901792.1 | -
N2-Acetyl-L-ornithine amidohydrolase | H2O + N-Acetylornithine <-> Acetate + Ornithine | cytosol | 3.5.1.14, 3.5.1.16 | WP_056897559.1 or WP_056897526.1 or WP_056903029.1 or WP_056901701.1 | -
N-acetyl-L-citrulline amidohydrolase | N-Acetyl-L-citrulline + H2O <-> Acetate + Citrulline | cytosol | 3.5.1.16 | WP_056897559.1 or WP_056897526.1 or WP_056903029.1 or WP_056901701.1 | -
Carbamoyl-phosphate:L-ornithine carbamoyltransferase | Ornithine + Carbamoylphosphate -> Phosphate + H+ + Citrulline | cytosol | 2.1.3.3 | WP_056900716.1 | -
ATP:N-acetyl-L-glutamate 5-phosphotransferase | ATP + N-Acetyl-L-glutamate <-> n-acetylglutamyl-phosphate + ADP | cytosol | 2.7.2.8 | WP_056898821.1 | -
N-acetyl-L-glutamate-5-semialdehyde:NADP+ 5-oxidoreductase (phosphrylating) | NADPH + H+ + n-acetylglutamyl-phosphate -> NADP + Phosphate + 2-Acetamido-5-oxopentanoate | cytosol | 1.2.1.38 | WP_056901917.1 or WP_056898732.1 | -
4-(Glutamylamino)butanoate amidohydrolase | gamma-Glutamyl-GABA + H2O <-> L-Glutamate + GABA | cytosol | 3.5.1.94 | WP_235579096.1 | -
L-Glutamate 5-semialdehyde:NAD+ oxidoreductase | H2O + NAD + L-Glutamate5-semialdehyde -> NADH + L-Glutamate + 2 H+ | cytosol | 1.2.1.88, 1.5.1.12 | WP_056898301.1 | -
L-glutamate 5-semialdehyde dehydratase (spontaneous) | L-Glutamate5-semialdehyde -> H2O + H+ + 1-Pyrroline-5-carboxylate | cytosol | - | - | -
4-Guanidinobutanamide amidohydrolase | 4-Guanidinobutanamide + H2O -> 4-Guanidinobutanoate + NH3 | cytosol | 3.5.1.4 | WP_056900124.1 | -
L-arginine carboxy-lyase (agmatine-forming) | L-Arginine + H+ -> Agmatine + CO2 | cytosol | 4.1.1.19 | WP_056901893.1 | -
4-Aminobutyraldehyde:NAD+ oxidoreductase | 4-Aminobutanal + H2O + NADP -> GABA + NADPH + 2 H+ | cytosol | 1.2.1.3 | WP_056899529.1 or WP_056899718.1 or WP_056898916.1 or WP_056900924.1 or WP_056902483.1 | -
4-aminobutanal:NAD+ 1-oxidoreductase | H2O + NAD + 4-Aminobutanal -> NADH + 2 H+ + GABA | cytosol | 1.2.1.-, 1.2.1.19, 1.2.1.3 | WP_056899529.1 or WP_056899718.1 or WP_056898916.1 or WP_056900924.1 or WP_056902483.1 | -
Urea-1-carboxylate amidohydrolase | Allophanate + H2O + 3 H+ -> 2 CO2 + 2 NH3 | cytosol | 3.5.1.54 | WP_082524495.1 or (WP_056903032.1 and WP_056903032.1) | -

Subsystem: Arginine and proline metabolism